One subsystem of AGORA2 Enterococcus faecalis Ned10, a genome-scale metabolic model of Enterococcus faecalis Ned10, version 2.01: 11 reactions and 13 genes.

1. acyl-carrier protein synthase, EC 2.7.8.7
   apoprotein + CoA → acyl carrier protein + H+ + adenosine 3,5-bismonophosphate(4-)  (cytosol)
   Genes: UM7_RS08055

2. 3-methyl-2-oxobutanoate hydroxymethyltransferase, EC 2.1.2.11
   3-methyl-2-oxobutanoate + H2O + 5,10-Methylenetetrahydrofolate → 2-Dehydropantoate + 5,6,7,8-Tetrahydrofolate  (cytosol)
   Genes: 1158657.3.1715.peg

3. 2-dehydropantoate 2-reductase, EC 1.1.1.169
   2-Dehydropantoate + H+ + NADPH → NADP+ + (R)-Pantoate  (cytosol)
   Genes: 1158657.3.1534.peg or 1158657.3.2147.peg or 1158657.3.306.peg

4. pantothenate synthase, EC 6.3.2.1
   beta-alanine + ATP + (R)-Pantoate → AMP + H+ + (R)-Pantothenate + Diphosphate  (cytosol)
   Genes: 1158657.3.1713.peg or 1158657.3.1714.peg

5. Pantothenate Kinase, EC 2.7.1.33
   ATP + (R)-Pantothenate → D-4-Phosphopantothenate + ADP + H+  (cytosol)
   Genes: 1158657.3.190_7.peg

6. Phosphopantothenate-Cysteine Ligase, EC 6.3.2.-, 6.3.2.5
   D-4-Phosphopantothenate + ATP + L-cysteine → N-((R)-4-Phosphopantothenoyl)-L-cysteine + AMP + H+ + Diphosphate  (cytosol)
   Genes: UM7_RS15770

7. Phosphopantothenoylcysteine Decarboxylase, EC 4.1.1.36
   N-((R)-4-Phosphopantothenoyl)-L-cysteine + H+ → CO2 + Pantetheine 4-phosphate  (cytosol)
   Genes: 1158657.3.2313.peg

8. Phosphopantetheine Adenylyltransferase (Ec 2.7.7.3)
   ATP + H+ + Pantetheine 4-phosphate → Dephospho-CoA + Diphosphate  (cytosol)
   Genes: 1158657.3.2153_15.peg

9. Dephospho Coenzyme A Kinase, EC 2.7.1.24
   ATP + Dephospho-CoA → ADP + CoA + H+  (cytosol)
   Genes: 1158657.3.827_12.peg

10. ATP:Pantothenate 4-Phosphotransferase, EC 2.7.1.33
   ATP + pantetheine ⇌ ADP + H+ + Pantetheine 4-phosphate  (cytosol)
   Genes: 1158657.3.190_7.peg

11. (R)-4-Phosphopantothenate:L-Cysteine Ligase Ec:6.3.2.5
   D-4-Phosphopantothenate + CTP + L-cysteine → N-((R)-4-Phosphopantothenoyl)-L-cysteine + CMP + H+ + Diphosphate  (cytosol)
   Genes: 1158657.3.2312.peg

Genes: UM7_RS08055, 1158657.3.827_12.peg, 1158657.3.1534.peg, 1158657.3.2147.peg, 1158657.3.306.peg, 1158657.3.1715.peg, 1158657.3.1713.peg, 1158657.3.1714.peg, 1158657.3.190_7.peg, 1158657.3.2313.peg, UM7_RS15770, 1158657.3.2153_15.peg, 1158657.3.2312.peg

Subsystem: CoA synthesis